Reactions with no subsystem in Komagataella phaffii GS115 (part 39 of 129)
Subsystem of modelPP_PHO (edkerk/pcSecYeastSpecies), a genome-scale metabolic model of Komagataella phaffii GS115. It holds 18092 reactions and 849 genes.

6667. PAS_chr3_0602_ER no real function3 (PAS_chr3_0602_ERAD3B)
   PAS_chr3_0602_misf_G1 => PAS_chr3_0602_misf_G2  (endoplasmic reticulum)

6668. PAS_chr3_0602_ER no real function4 (PAS_chr3_0602_ERAD4B)
   PAS_chr3_0602_misf_G2 => PAS_chr3_0602_misf_G3  (endoplasmic reticulum)

6669. PAS chr3 0602 GPImisfoldII (PAS_chr3_0602_ERAD5B)
   PAS_chr3_0602_misf_G3 => PAS_chr3_0602_misf_G4  (endoplasmic reticulum)

6670. PAS chr3 0602 sec Ubc6p Ubc7p Hrd1p Hrd3p Der1p complex (PAS_chr3_0602_ERADM_sec_Ubc6p_Ubc7p_Hrd1p_Hrd3p_Der1p_complex)
   PAS_chr3_0602_misf_G4 => PAS_chr3_0602_misf_G5  (endoplasmic reticulum)

6671. PAS_chr3_0602_ERADM2_sec_Ubc6p_Ubc7p_Doa10p_complex
   PAS_chr3_0602_misf_G4 => PAS_chr3_0602_misf_G5  (endoplasmic reticulum)

6672. PAS_chr3_0602_cycle_accumulation
   PAS_chr3_0602_misf => PAS_chr3_0602_misf2  (endoplasmic reticulum)

6673. PAS chr3 0602 cycle accumulation sec acc kar2p complex (PAS_chr3_0602_cycle_accumulation_sec_acc_Kar2p_complex)
   80 ATP + 80 H2O + PAS_chr3_0602_misf2 => 80 ADP + 80 Phosphate + 80 H+ + PAS_chr3_0602_misfolding_acc  (endoplasmic reticulum)

6674. PAS chr3 0602 ERAD sec Dsk2p Rad23p Uba1p complex (PAS_chr3_0602_ERAD7C_sec_Dsk2p_Rad23p_Uba1p_complex)
   PAS_chr3_0602_misf_G6 => PAS_chr3_0602_misfolding  (cytoplasm)

6675. PAS_chr3_0602_degradation_misfolding_c
   PAS_chr3_0602_misfolding => PAS_chr3_0602_subunit  (cytoplasm)

6676. r_PAS_chr3_0602_subunit_degradation
   406 H2O + 406 ATP + PAS_chr3_0602_subunit => 406 H+ + 406 Phosphate + 9 L-Glutamine + 11 L-Glutamate + 406 ADP + 5 L-Methionine + 22 L-Serine + 26 L-Alanine + 5 L-Aspartate + 17 Glycine + 7 L-Asparagine + 11 L-Arginine + 6 L-Tryptophan + 23 L-Phenylalanine + 20 L-Lysine + 25 L-Tyrosine + 18 L-Threonine + 5 L-Cysteine + 40 L-Leucine + 8 L-Histidine + 32 L-Valine + 8 L-Proline + 16 L-Isoleucine  (cytoplasm)

6677. PAS_chr3_0602_COPII_TransM_ERGL1B_sec_Sec12p_Sar1p_Sec23p_Sec24p_Bet1p_Bos1p_complex Pre budding complex forming for soluble proteins (PAS_chr3_0602_COPII_TransM_ERGL1B_sec_Sec12p_Sar1p_Sec23p_Sec24p_Bet1p_Bos1p_complex)
   H2O + GTP + PAS_chr3_0602 => Phosphate + H+ + GDP + PAS_chr3_0602_COP_coated  (endoplasmic reticulum)

6678. PAS_chr3_0602_COPII_TransM_ERGL1B_sec_Sec12p_Sar1p_Shl23p_Lst1p_Bet1p_Bos1p_complex Pre budding complex forming for soluble proteins (PAS_chr3_0602_COPII_TransM_ERGL1B_sec_Sec12p_Sar1p_Shl23p_Lst1p_Bet1p_Bos1p_complex)
   H2O + GTP + PAS_chr3_0602 => Phosphate + H+ + GDP + PAS_chr3_0602_COP_coated  (endoplasmic reticulum)

6679. PAS_chr3_0602 Mature (PAS_chr3_0602_Mature)
   PAS_chr3_0602 => PAS_chr3_0602_mature  (Golgi)

6680. PAS_chr3_0615 folding into m (PAS_chr3_0615_folding_m)
   PAS_chr3_0615_peptide => PAS_chr3_0615_folding  (mitochondrion)

6681. PAS_chr3_0615 Misfolding (PAS_chr3_0615_misfold_m)
   PAS_chr3_0615_folding => PAS_chr3_0615_misfolding  (mitochondrion)

6682. PAS_chr3_0615 Misfolding (PAS_chr3_0615_degradation_misfolding_m)
   PAS_chr3_0615_misfolding => PAS_chr3_0615_subunit  (mitochondrion)

6683. PAS_chr3_0619 folding into m (PAS_chr3_0619_folding_m)
   PAS_chr3_0619_peptide => PAS_chr3_0619_folding  (mitochondrion)

6684. PAS_chr3_0619 Misfolding (PAS_chr3_0619_misfold_m)
   PAS_chr3_0619_folding => PAS_chr3_0619_misfolding  (mitochondrion)

6685. PAS_chr3_0619 Misfolding (PAS_chr3_0619_degradation_misfolding_m)
   PAS_chr3_0619_misfolding => PAS_chr3_0619_subunit  (mitochondrion)

6686. PAS chr3 0620 ERAD misfold sec Kar2p complex (PAS_chr3_0620_misfold_ERAD_sec_Kar2p_complex)
   9 ATP + 9 H2O + PAS_chr3_0620 => 9 ADP + 9 Phosphate + 9 H+ + PAS_chr3_0620_misf  (endoplasmic reticulum)

6687. PAS_chr3_0620_ERAD2B
   PAS_chr3_0620_misf => PAS_chr3_0620_misf_G1  (endoplasmic reticulum)

6688. PAS_chr3_0620_ER no real function3 (PAS_chr3_0620_ERAD3B)
   PAS_chr3_0620_misf_G1 => PAS_chr3_0620_misf_G2  (endoplasmic reticulum)

6689. PAS_chr3_0620_ER no real function4 (PAS_chr3_0620_ERAD4B)
   PAS_chr3_0620_misf_G2 => PAS_chr3_0620_misf_G3  (endoplasmic reticulum)

6690. PAS chr3 0620 GPImisfoldII (PAS_chr3_0620_ERAD5B)
   PAS_chr3_0620_misf_G3 => PAS_chr3_0620_misf_G4  (endoplasmic reticulum)

6691. PAS chr3 0620 sec Ubc6p Ubc7p Hrd1p Hrd3p Der1p complex (PAS_chr3_0620_ERADM_sec_Ubc6p_Ubc7p_Hrd1p_Hrd3p_Der1p_complex)
   PAS_chr3_0620_misf_G4 => PAS_chr3_0620_misf_G5  (endoplasmic reticulum)

6692. PAS_chr3_0620_ERADM2_sec_Ubc6p_Ubc7p_Doa10p_complex
   PAS_chr3_0620_misf_G4 => PAS_chr3_0620_misf_G5  (endoplasmic reticulum)

6693. PAS_chr3_0620_cycle_accumulation
   PAS_chr3_0620_misf => PAS_chr3_0620_misf2  (endoplasmic reticulum)

6694. PAS chr3 0620 cycle accumulation sec acc kar2p complex (PAS_chr3_0620_cycle_accumulation_sec_acc_Kar2p_complex)
   90 ATP + 90 H2O + PAS_chr3_0620_misf2 => 90 ADP + 90 Phosphate + 90 H+ + PAS_chr3_0620_misfolding_acc  (endoplasmic reticulum)

6695. PAS chr3 0620 ERAD sec Dsk2p Rad23p Uba1p complex (PAS_chr3_0620_ERAD7C_sec_Dsk2p_Rad23p_Uba1p_complex)
   PAS_chr3_0620_misf_G6 => PAS_chr3_0620_misfolding  (cytoplasm)

6696. PAS_chr3_0620_degradation_misfolding_c
   PAS_chr3_0620_misfolding => PAS_chr3_0620_subunit  (cytoplasm)

6697. r_PAS_chr3_0620_subunit_degradation
   461 H2O + 461 ATP + PAS_chr3_0620_subunit => 461 H+ + 461 Phosphate + 13 L-Glutamine + 23 L-Glutamate + 461 ADP + 5 L-Methionine + 27 L-Serine + 20 L-Alanine + 24 L-Aspartate + 18 Glycine + 23 L-Asparagine + 11 L-Arginine + 7 L-Tryptophan + 17 L-Phenylalanine + 30 L-Lysine + 15 L-Tyrosine + 17 L-Threonine + 35 L-Leucine + 6 L-Histidine + 19 L-Valine + 17 L-Proline + 29 L-Isoleucine  (cytoplasm)

6698. PAS_chr3_0620_COPII_TransM_ERGL1B_sec_Sec12p_Sar1p_Sec23p_Sec24p_Bet1p_Bos1p_complex Pre budding complex forming for soluble proteins (PAS_chr3_0620_COPII_TransM_ERGL1B_sec_Sec12p_Sar1p_Sec23p_Sec24p_Bet1p_Bos1p_complex)
   H2O + GTP + PAS_chr3_0620 => Phosphate + H+ + GDP + PAS_chr3_0620_COP_coated  (endoplasmic reticulum)

6699. PAS_chr3_0620_COPII_TransM_ERGL1B_sec_Sec12p_Sar1p_Shl23p_Lst1p_Bet1p_Bos1p_complex Pre budding complex forming for soluble proteins (PAS_chr3_0620_COPII_TransM_ERGL1B_sec_Sec12p_Sar1p_Shl23p_Lst1p_Bet1p_Bos1p_complex)
   H2O + GTP + PAS_chr3_0620 => Phosphate + H+ + GDP + PAS_chr3_0620_COP_coated  (endoplasmic reticulum)

6700. PAS_chr3_0620 Mature (PAS_chr3_0620_Mature)
   PAS_chr3_0620 => PAS_chr3_0620_mature  (Golgi)

6701. PAS_chr3_0623 folding into m (PAS_chr3_0623_folding_m)
   PAS_chr3_0623_peptide => PAS_chr3_0623_folding  (mitochondrion)

6702. PAS_chr3_0623 Misfolding (PAS_chr3_0623_misfold_m)
   PAS_chr3_0623_folding => PAS_chr3_0623_misfolding  (mitochondrion)

6703. PAS_chr3_0623 Misfolding (PAS_chr3_0623_degradation_misfolding_m)
   PAS_chr3_0623_misfolding => PAS_chr3_0623_subunit  (mitochondrion)

6704. PAS_chr3_0631 folding into m (PAS_chr3_0631_folding_m)
   PAS_chr3_0631_peptide => PAS_chr3_0631_folding  (mitochondrion)

6705. PAS_chr3_0631 Misfolding (PAS_chr3_0631_misfold_m)
   PAS_chr3_0631_folding => PAS_chr3_0631_misfolding  (mitochondrion)

6706. PAS_chr3_0631 Misfolding (PAS_chr3_0631_degradation_misfolding_m)
   PAS_chr3_0631_misfolding => PAS_chr3_0631_subunit  (mitochondrion)

6707. PAS_chr3_0647 folding into m (PAS_chr3_0647_folding_m)
   PAS_chr3_0647_peptide => PAS_chr3_0647_folding  (mitochondrion)

6708. PAS_chr3_0647 Misfolding (PAS_chr3_0647_misfold_m)
   PAS_chr3_0647_folding => PAS_chr3_0647_misfolding  (mitochondrion)

6709. PAS_chr3_0647 Misfolding (PAS_chr3_0647_degradation_misfolding_m)
   PAS_chr3_0647_misfolding => PAS_chr3_0647_subunit  (mitochondrion)

6710. PAS_chr3_0649_degradation_misfolding_c
   PAS_chr3_0649_misfolding => PAS_chr3_0649_subunit  (cytoplasm)

6711. r_PAS_chr3_0649_subunit_degradation
   664 H2O + 664 ATP + PAS_chr3_0649_subunit => 664 H+ + 664 Phosphate + 13 L-Glutamine + 11 L-Glutamate + 664 ADP + 18 L-Methionine + 45 L-Serine + 35 L-Alanine + 20 L-Aspartate + 45 Glycine + 18 L-Asparagine + 16 L-Arginine + 15 L-Tryptophan + 39 L-Phenylalanine + 18 L-Lysine + 21 L-Tyrosine + 24 L-Threonine + 6 L-Cysteine + 50 L-Leucine + 9 L-Histidine + 38 L-Valine + 26 L-Proline + 45 L-Isoleucine  (cytoplasm)

6712. PAS chr3 0649 M8 GLNG Golgi N linked glycosylation I sec Och1p complex (PAS_chr3_0649_GLNG_Golgi_N_linked_glycosylation_I_sec_Och1p_complex)
   GDP-D-mannose + PAS_chr3_0649_M8 => GDP + PAS_chr3_0649_M8_GNG_G1  (Golgi)

6713. PAS chr3 0649 M8 GLNG Golgi N linked glycosylation II sec MPOLI complex (PAS_chr3_0649_GLNG_Golgi_N_linked_glycosylation_II_sec_MPOLI_complex)
   1.8 GDP-D-mannose + PAS_chr3_0649_M8_GNG_G1 => 1.8 GDP + PAS_chr3_0649_M8_GNG_G2  (Golgi)

6714. PAS chr3 0649 M8 GLNG Golgi N linked glycosylation III sec MPoLII complex (PAS_chr3_0649_GLNG_Golgi_N_linked_glycosylation_III_sec_MPoLII_complex)
   6 GDP-D-mannose + PAS_chr3_0649_M8_GNG_G2 => 6 GDP + PAS_chr3_0649_M8_GNG_G3  (Golgi)

6715. PAS chr3 0649 M8 GLNG Golgi N linked glycosylation II sec Mnn2pA complex (PAS_chr3_0649_GLNG_Golgi_N_linked_glycosylation_II_sec_Mnn2pA_complex)
   0.2 GDP-D-mannose + PAS_chr3_0649_M8_GNG_G3 => 0.2 GDP + PAS_chr3_0649_M8_GNG_G4  (Golgi)

6716. PAS_chr3_0649_M8_GNG_G4 Mature (PAS_chr3_0649_Mature)
   PAS_chr3_0649_M8_GNG_G4 => PAS_chr3_0649_M8_GNG_G4_mature  (Golgi)

6717. PAS chr3 0649 M8 GLNG Golgi N linked glycosylation II sec Mnn2pB complex (PAS_chr3_0649_GLNG_Golgi_N_linked_glycosylation_II_sec_Mnn2pB_complex)
   0.2 GDP-D-mannose + PAS_chr3_0649_M8_GNG_G3 => 0.2 GDP + PAS_chr3_0649_M8_GNG_G4  (Golgi)

6718. PAS chr3 0649 M8 GLNG Golgi N linked glycosylation II sec Mnn2pC complex (PAS_chr3_0649_GLNG_Golgi_N_linked_glycosylation_II_sec_Mnn2pC_complex)
   0.2 GDP-D-mannose + PAS_chr3_0649_M8_GNG_G3 => 0.2 GDP + PAS_chr3_0649_M8_GNG_G4  (Golgi)

6719. PAS_chr3_0651 folding into n (PAS_chr3_0651_folding_n)
   PAS_chr3_0651_peptide => PAS_chr3_0651_folding  (nucleus)

6720. PAS_chr3_0651 Misfolding (PAS_chr3_0651_misfold_n)
   PAS_chr3_0651_folding => PAS_chr3_0651_misfolding  (nucleus)

6721. PAS_chr3_0651 Misfolding (PAS_chr3_0651_degradation_misfolding_n)
   PAS_chr3_0651_misfolding => PAS_chr3_0651_subunit  (nucleus)

6722. PAS_chr3_0659 folding into m (PAS_chr3_0659_folding_m)
   PAS_chr3_0659_peptide => PAS_chr3_0659_folding  (mitochondrion)

6723. PAS_chr3_0659 Misfolding (PAS_chr3_0659_misfold_m)
   PAS_chr3_0659_folding => PAS_chr3_0659_misfolding  (mitochondrion)

6724. PAS_chr3_0659 Misfolding (PAS_chr3_0659_degradation_misfolding_m)
   PAS_chr3_0659_misfolding => PAS_chr3_0659_subunit  (mitochondrion)

6725. PAS_chr3_0674_degradation_misfolding_c
   PAS_chr3_0674_misfolding => PAS_chr3_0674_subunit  (cytoplasm)

6726. r_PAS_chr3_0674_subunit_degradation
   664 H2O + 664 ATP + PAS_chr3_0674_subunit => 664 H+ + 664 Phosphate + 14 L-Glutamine + 39 L-Glutamate + 664 ADP + 8 L-Methionine + 38 L-Serine + 31 L-Alanine + 28 L-Aspartate + 43 Glycine + 23 L-Asparagine + 26 L-Arginine + 4 L-Tryptophan + 23 L-Phenylalanine + 29 L-Lysine + 24 L-Tyrosine + 25 L-Threonine + 8 L-Cysteine + 55 L-Leucine + 11 L-Histidine + 40 L-Valine + 16 L-Proline + 27 L-Isoleucine  (cytoplasm)

6727. PAS chr3 0674 M8 GLNG Golgi N linked glycosylation I sec Och1p complex (PAS_chr3_0674_GLNG_Golgi_N_linked_glycosylation_I_sec_Och1p_complex)
   2 GDP-D-mannose + PAS_chr3_0674_M8 => 2 GDP + PAS_chr3_0674_M8_GNG_G1  (Golgi)

6728. PAS chr3 0674 M8 GLNG Golgi N linked glycosylation II sec MPOLI complex (PAS_chr3_0674_GLNG_Golgi_N_linked_glycosylation_II_sec_MPOLI_complex)
   3.6 GDP-D-mannose + PAS_chr3_0674_M8_GNG_G1 => 3.6 GDP + PAS_chr3_0674_M8_GNG_G2  (Golgi)

6729. PAS chr3 0674 M8 GLNG Golgi N linked glycosylation III sec MPoLII complex (PAS_chr3_0674_GLNG_Golgi_N_linked_glycosylation_III_sec_MPoLII_complex)
   12 GDP-D-mannose + PAS_chr3_0674_M8_GNG_G2 => 12 GDP + PAS_chr3_0674_M8_GNG_G3  (Golgi)

6730. PAS chr3 0674 M8 GLNG Golgi N linked glycosylation II sec Mnn2pA complex (PAS_chr3_0674_GLNG_Golgi_N_linked_glycosylation_II_sec_Mnn2pA_complex)
   0.4 GDP-D-mannose + PAS_chr3_0674_M8_GNG_G3 => 0.4 GDP + PAS_chr3_0674_M8_GNG_G4  (Golgi)

6731. PAS_chr3_0674_M8_GNG_G4 Mature (PAS_chr3_0674_Mature)
   PAS_chr3_0674_M8_GNG_G4 => PAS_chr3_0674_M8_GNG_G4_mature  (Golgi)

6732. PAS chr3 0674 M8 GLNG Golgi N linked glycosylation II sec Mnn2pB complex (PAS_chr3_0674_GLNG_Golgi_N_linked_glycosylation_II_sec_Mnn2pB_complex)
   0.4 GDP-D-mannose + PAS_chr3_0674_M8_GNG_G3 => 0.4 GDP + PAS_chr3_0674_M8_GNG_G4  (Golgi)

6733. PAS chr3 0674 M8 GLNG Golgi N linked glycosylation II sec Mnn2pC complex (PAS_chr3_0674_GLNG_Golgi_N_linked_glycosylation_II_sec_Mnn2pC_complex)
   0.4 GDP-D-mannose + PAS_chr3_0674_M8_GNG_G3 => 0.4 GDP + PAS_chr3_0674_M8_GNG_G4  (Golgi)

6734. PAS_chr3_0703 folding into m (PAS_chr3_0703_folding_m)
   PAS_chr3_0703_peptide => PAS_chr3_0703_folding  (mitochondrion)

6735. PAS_chr3_0703 Misfolding (PAS_chr3_0703_misfold_m)
   PAS_chr3_0703_folding => PAS_chr3_0703_misfolding  (mitochondrion)

6736. PAS_chr3_0703 Misfolding (PAS_chr3_0703_degradation_misfolding_m)
   PAS_chr3_0703_misfolding => PAS_chr3_0703_subunit  (mitochondrion)

6737. PAS_chr3_0707 folding into n (PAS_chr3_0707_folding_n)
   PAS_chr3_0707_peptide => PAS_chr3_0707_folding  (nucleus)

6738. PAS_chr3_0707 Misfolding (PAS_chr3_0707_misfold_n)
   PAS_chr3_0707_folding => PAS_chr3_0707_misfolding  (nucleus)

6739. PAS_chr3_0707 Misfolding (PAS_chr3_0707_degradation_misfolding_n)
   PAS_chr3_0707_misfolding => PAS_chr3_0707_subunit  (nucleus)

6740. PAS_chr3_0733_degradation_misfolding_c
   PAS_chr3_0733_misfolding => PAS_chr3_0733_subunit  (cytoplasm)

6741. r_PAS_chr3_0733_subunit_degradation
   702 H2O + 702 ATP + PAS_chr3_0733_subunit => 702 H+ + 702 Phosphate + 6 L-Glutamine + 27 L-Glutamate + 702 ADP + 13 L-Methionine + 42 L-Serine + 29 L-Alanine + 32 L-Aspartate + 45 Glycine + 21 L-Asparagine + 28 L-Arginine + 4 L-Tryptophan + 27 L-Phenylalanine + 37 L-Lysine + 28 L-Tyrosine + 35 L-Threonine + 13 L-Cysteine + 52 L-Leucine + 9 L-Histidine + 32 L-Valine + 25 L-Proline + 36 L-Isoleucine  (cytoplasm)

6742. PAS chr3 0733 OG M1 M8 GLNG Golgi N linked glycosylation I sec Och1p complex (PAS_chr3_0733_GLNG_Golgi_N_linked_glycosylation_I_sec_Och1p_complex)
   2 GDP-D-mannose + PAS_chr3_0733_OG_M1_M8 => 2 GDP + PAS_chr3_0733_OG_M1_M8_GNG_G1  (Golgi)

6743. PAS chr3 0733 OG M1 M8 GLNG Golgi N linked glycosylation II sec MPOLI complex (PAS_chr3_0733_GLNG_Golgi_N_linked_glycosylation_II_sec_MPOLI_complex)
   3.6 GDP-D-mannose + PAS_chr3_0733_OG_M1_M8_GNG_G1 => 3.6 GDP + PAS_chr3_0733_OG_M1_M8_GNG_G2  (Golgi)

6744. PAS chr3 0733 OG M1 M8 GLNG Golgi N linked glycosylation III sec MPoLII complex (PAS_chr3_0733_GLNG_Golgi_N_linked_glycosylation_III_sec_MPoLII_complex)
   12 GDP-D-mannose + PAS_chr3_0733_OG_M1_M8_GNG_G2 => 12 GDP + PAS_chr3_0733_OG_M1_M8_GNG_G3  (Golgi)

6745. PAS chr3 0733 OG M1 M8 GLNG Golgi N linked glycosylation II sec Mnn2pA complex (PAS_chr3_0733_GLNG_Golgi_N_linked_glycosylation_II_sec_Mnn2pA_complex)
   0.4 GDP-D-mannose + PAS_chr3_0733_OG_M1_M8_GNG_G3 => 0.4 GDP + PAS_chr3_0733_OG_M1_M8_GNG_G4  (Golgi)

6746. PAS chr3 0733 OG M1 M8 GNG G4 GLOG Golgi O linked manosylation I sec KTR complex (PAS_chr3_0733_GLOG_Golgi_O_linked_manosylation_I_sec_KTR_complex)
   2 GDP-D-mannose + PAS_chr3_0733_OG_M1_M8_GNG_G4 => 2 GDP + PAS_chr3_0733_OG_M1_M8_GNG_G4_GOG_G1  (Golgi)

6747. PAS_chr3_0733_OG_M1_M8_GNG_G4_GOG_G1 Mature (PAS_chr3_0733_Mature)
   PAS_chr3_0733_OG_M1_M8_GNG_G4_GOG_G1 => PAS_chr3_0733_OG_M1_M8_GNG_G4_GOG_G1_mature  (Golgi)

6748. PAS chr3 0733 OG M1 M8 GLNG Golgi N linked glycosylation II sec Mnn2pB complex (PAS_chr3_0733_GLNG_Golgi_N_linked_glycosylation_II_sec_Mnn2pB_complex)
   0.4 GDP-D-mannose + PAS_chr3_0733_OG_M1_M8_GNG_G3 => 0.4 GDP + PAS_chr3_0733_OG_M1_M8_GNG_G4  (Golgi)

6749. PAS chr3 0733 OG M1 M8 GLNG Golgi N linked glycosylation II sec Mnn2pC complex (PAS_chr3_0733_GLNG_Golgi_N_linked_glycosylation_II_sec_Mnn2pC_complex)
   0.4 GDP-D-mannose + PAS_chr3_0733_OG_M1_M8_GNG_G3 => 0.4 GDP + PAS_chr3_0733_OG_M1_M8_GNG_G4  (Golgi)

6750. PAS chr3 0735 ERAD misfold sec Kar2p complex (PAS_chr3_0735_misfold_ERAD_sec_Kar2p_complex)
   11 ATP + 11 H2O + PAS_chr3_0735 => 11 ADP + 11 Phosphate + 11 H+ + PAS_chr3_0735_misf  (endoplasmic reticulum)

6751. PAS_chr3_0735_ERAD2B
   PAS_chr3_0735_misf => PAS_chr3_0735_misf_G1  (endoplasmic reticulum)

6752. PAS_chr3_0735_ER no real function3 (PAS_chr3_0735_ERAD3B)
   PAS_chr3_0735_misf_G1 => PAS_chr3_0735_misf_G2  (endoplasmic reticulum)

6753. PAS_chr3_0735_ER no real function4 (PAS_chr3_0735_ERAD4B)
   PAS_chr3_0735_misf_G2 => PAS_chr3_0735_misf_G3  (endoplasmic reticulum)

6754. PAS chr3 0735 GPImisfoldII (PAS_chr3_0735_ERAD5B)
   PAS_chr3_0735_misf_G3 => PAS_chr3_0735_misf_G4  (endoplasmic reticulum)

6755. PAS chr3 0735 sec Ubc6p Ubc7p Hrd1p Hrd3p Der1p complex (PAS_chr3_0735_ERADM_sec_Ubc6p_Ubc7p_Hrd1p_Hrd3p_Der1p_complex)
   PAS_chr3_0735_misf_G4 => PAS_chr3_0735_misf_G5  (endoplasmic reticulum)

6756. PAS_chr3_0735_ERADM2_sec_Ubc6p_Ubc7p_Doa10p_complex
   PAS_chr3_0735_misf_G4 => PAS_chr3_0735_misf_G5  (endoplasmic reticulum)

6757. PAS_chr3_0735_cycle_accumulation
   PAS_chr3_0735_misf => PAS_chr3_0735_misf2  (endoplasmic reticulum)

6758. PAS chr3 0735 cycle accumulation sec acc kar2p complex (PAS_chr3_0735_cycle_accumulation_sec_acc_Kar2p_complex)
   110 ATP + 110 H2O + PAS_chr3_0735_misf2 => 110 ADP + 110 Phosphate + 110 H+ + PAS_chr3_0735_misfolding_acc  (endoplasmic reticulum)

6759. PAS chr3 0735 ERAD sec Dsk2p Rad23p Uba1p complex (PAS_chr3_0735_ERAD7C_sec_Dsk2p_Rad23p_Uba1p_complex)
   PAS_chr3_0735_misf_G6 => PAS_chr3_0735_misfolding  (cytoplasm)

6760. PAS_chr3_0735_degradation_misfolding_c
   PAS_chr3_0735_misfolding => PAS_chr3_0735_subunit  (cytoplasm)

6761. r_PAS_chr3_0735_subunit_degradation
   526 H2O + 526 ATP + PAS_chr3_0735_subunit => 526 H+ + 526 Phosphate + 4 L-Glutamine + 12 L-Glutamate + 526 ADP + 16 L-Methionine + 36 L-Serine + 27 L-Alanine + 23 L-Aspartate + 18 Glycine + 16 L-Asparagine + 14 L-Arginine + 14 L-Tryptophan + 31 L-Phenylalanine + 16 L-Lysine + 19 L-Tyrosine + 19 L-Threonine + 10 L-Cysteine + 41 L-Leucine + 12 L-Histidine + 30 L-Valine + 20 L-Proline + 28 L-Isoleucine  (cytoplasm)

6762. PAS_chr3_0735_COPII_TransM_ERGL1B_sec_Sec12p_Sar1p_Sec23p_Sec24p_Bet1p_Bos1p_complex Pre budding complex forming for soluble proteins (PAS_chr3_0735_COPII_TransM_ERGL1B_sec_Sec12p_Sar1p_Sec23p_Sec24p_Bet1p_Bos1p_complex)
   H2O + GTP + PAS_chr3_0735 => Phosphate + H+ + GDP + PAS_chr3_0735_COP_coated  (endoplasmic reticulum)

6763. PAS_chr3_0735_COPII_TransM_ERGL1B_sec_Sec12p_Sar1p_Shl23p_Lst1p_Bet1p_Bos1p_complex Pre budding complex forming for soluble proteins (PAS_chr3_0735_COPII_TransM_ERGL1B_sec_Sec12p_Sar1p_Shl23p_Lst1p_Bet1p_Bos1p_complex)
   H2O + GTP + PAS_chr3_0735 => Phosphate + H+ + GDP + PAS_chr3_0735_COP_coated  (endoplasmic reticulum)

6764. PAS_chr3_0735 Mature (PAS_chr3_0735_Mature)
   PAS_chr3_0735 => PAS_chr3_0735_mature  (Golgi)

6765. PAS_chr3_0741_degradation_misfolding_c
   PAS_chr3_0741_misfolding => PAS_chr3_0741_subunit  (cytoplasm)

6766. r_PAS_chr3_0741_subunit_degradation
   581 H2O + 581 ATP + PAS_chr3_0741_subunit => 581 H+ + 581 Phosphate + 8 L-Glutamine + 31 L-Glutamate + 581 ADP + 5 L-Methionine + 45 L-Serine + 26 L-Alanine + 23 L-Aspartate + 21 Glycine + 21 L-Asparagine + 14 L-Arginine + 6 L-Tryptophan + 22 L-Phenylalanine + 31 L-Lysine + 27 L-Tyrosine + 25 L-Threonine + 44 L-Leucine + 6 L-Histidine + 35 L-Valine + 25 L-Proline + 33 L-Isoleucine  (cytoplasm)

6767. PAS chr3 0741 M8 GLNG Golgi N linked glycosylation I sec Och1p complex (PAS_chr3_0741_GLNG_Golgi_N_linked_glycosylation_I_sec_Och1p_complex)
   3 GDP-D-mannose + PAS_chr3_0741_M8 => 3 GDP + PAS_chr3_0741_M8_GNG_G1  (Golgi)

6768. PAS chr3 0741 M8 GLNG Golgi N linked glycosylation II sec MPOLI complex (PAS_chr3_0741_GLNG_Golgi_N_linked_glycosylation_II_sec_MPOLI_complex)
   5.4 GDP-D-mannose + PAS_chr3_0741_M8_GNG_G1 => 5.4 GDP + PAS_chr3_0741_M8_GNG_G2  (Golgi)

6769. PAS chr3 0741 M8 GLNG Golgi N linked glycosylation III sec MPoLII complex (PAS_chr3_0741_GLNG_Golgi_N_linked_glycosylation_III_sec_MPoLII_complex)
   18 GDP-D-mannose + PAS_chr3_0741_M8_GNG_G2 => 18 GDP + PAS_chr3_0741_M8_GNG_G3  (Golgi)

6770. PAS chr3 0741 M8 GLNG Golgi N linked glycosylation II sec Mnn2pA complex (PAS_chr3_0741_GLNG_Golgi_N_linked_glycosylation_II_sec_Mnn2pA_complex)
   0.6 GDP-D-mannose + PAS_chr3_0741_M8_GNG_G3 => 0.6 GDP + PAS_chr3_0741_M8_GNG_G4  (Golgi)

6771. PAS_chr3_0741_M8_GNG_G4 Mature (PAS_chr3_0741_Mature)
   PAS_chr3_0741_M8_GNG_G4 => PAS_chr3_0741_M8_GNG_G4_mature  (Golgi)

6772. PAS chr3 0741 M8 GLNG Golgi N linked glycosylation II sec Mnn2pB complex (PAS_chr3_0741_GLNG_Golgi_N_linked_glycosylation_II_sec_Mnn2pB_complex)
   0.6 GDP-D-mannose + PAS_chr3_0741_M8_GNG_G3 => 0.6 GDP + PAS_chr3_0741_M8_GNG_G4  (Golgi)

6773. PAS chr3 0741 M8 GLNG Golgi N linked glycosylation II sec Mnn2pC complex (PAS_chr3_0741_GLNG_Golgi_N_linked_glycosylation_II_sec_Mnn2pC_complex)
   0.6 GDP-D-mannose + PAS_chr3_0741_M8_GNG_G3 => 0.6 GDP + PAS_chr3_0741_M8_GNG_G4  (Golgi)

6774. PAS_chr3_0745_DSB_PDI_BIP_NEFS_complex Formation of folding complex with Kar2ATP and disulfide bond formation (PAS_chr3_0745_DSB_sec_BIP_NEFS_complex)
   1.5 ATP + 1.5 H2O + PAS_chr3_0745 => 1.5 ADP + 1.5 Phosphate + 1.5 H+ + PAS_chr3_0745_Kar2ATPcplx  (endoplasmic reticulum)

6775. PAS chr3 0745 DSB ERAD sec Dsk2p Rad23p Uba1p complex (PAS_chr3_0745_ERAD7C_sec_Dsk2p_Rad23p_Uba1p_complex)
   PAS_chr3_0745_DSB_misf_G6 => PAS_chr3_0745_misfolding  (cytoplasm)

6776. PAS_chr3_0745_degradation_misfolding_c
   PAS_chr3_0745_misfolding => PAS_chr3_0745_subunit  (cytoplasm)

6777. r_PAS_chr3_0745_subunit_degradation
   78 H2O + 78 ATP + PAS_chr3_0745_subunit => 78 H+ + 78 Phosphate + 5 L-Glutamine + 4 L-Glutamate + 78 ADP + 3 L-Methionine + 4 L-Serine + 3 L-Alanine + 5 L-Aspartate + 4 Glycine + 2 L-Asparagine + L-Arginine + 2 L-Phenylalanine + 8 L-Lysine + L-Tyrosine + L-Threonine + 6 L-Cysteine + 3 L-Leucine + 2 L-Valine + 5 L-Proline + 2 L-Isoleucine  (cytoplasm)

6778. PAS_chr3_0745_DSB Mature (PAS_chr3_0745_Mature)
   PAS_chr3_0745_DSB => PAS_chr3_0745_DSB_mature  (Golgi)

6779. PAS_chr3_0756_degradation_misfolding_c
   PAS_chr3_0756_misfolding => PAS_chr3_0756_subunit  (cytoplasm)

6780. r_PAS_chr3_0756_subunit_degradation
   370 H2O + 370 ATP + PAS_chr3_0756_subunit => 370 H+ + 370 Phosphate + 6 L-Glutamine + 13 L-Glutamate + 370 ADP + 9 L-Methionine + 27 L-Serine + 19 L-Alanine + 6 L-Aspartate + 23 Glycine + 8 L-Asparagine + 16 L-Arginine + 3 L-Tryptophan + 18 L-Phenylalanine + 16 L-Lysine + 13 L-Tyrosine + 21 L-Threonine + 2 L-Cysteine + 28 L-Leucine + 8 L-Histidine + 17 L-Valine + 10 L-Proline + 23 L-Isoleucine  (cytoplasm)

6781. PAS chr3 0756 M8 GLNG Golgi N linked glycosylation I sec Och1p complex (PAS_chr3_0756_GLNG_Golgi_N_linked_glycosylation_I_sec_Och1p_complex)
   GDP-D-mannose + PAS_chr3_0756_M8 => GDP + PAS_chr3_0756_M8_GNG_G1  (Golgi)

6782. PAS chr3 0756 M8 GLNG Golgi N linked glycosylation II sec MPOLI complex (PAS_chr3_0756_GLNG_Golgi_N_linked_glycosylation_II_sec_MPOLI_complex)
   1.8 GDP-D-mannose + PAS_chr3_0756_M8_GNG_G1 => 1.8 GDP + PAS_chr3_0756_M8_GNG_G2  (Golgi)

6783. PAS chr3 0756 M8 GLNG Golgi N linked glycosylation III sec MPoLII complex (PAS_chr3_0756_GLNG_Golgi_N_linked_glycosylation_III_sec_MPoLII_complex)
   6 GDP-D-mannose + PAS_chr3_0756_M8_GNG_G2 => 6 GDP + PAS_chr3_0756_M8_GNG_G3  (Golgi)

6784. PAS chr3 0756 M8 GLNG Golgi N linked glycosylation II sec Mnn2pA complex (PAS_chr3_0756_GLNG_Golgi_N_linked_glycosylation_II_sec_Mnn2pA_complex)
   0.2 GDP-D-mannose + PAS_chr3_0756_M8_GNG_G3 => 0.2 GDP + PAS_chr3_0756_M8_GNG_G4  (Golgi)

6785. PAS_chr3_0756_M8_GNG_G4 Mature (PAS_chr3_0756_Mature)
   PAS_chr3_0756_M8_GNG_G4 => PAS_chr3_0756_M8_GNG_G4_mature  (Golgi)

6786. PAS chr3 0756 M8 GLNG Golgi N linked glycosylation II sec Mnn2pB complex (PAS_chr3_0756_GLNG_Golgi_N_linked_glycosylation_II_sec_Mnn2pB_complex)
   0.2 GDP-D-mannose + PAS_chr3_0756_M8_GNG_G3 => 0.2 GDP + PAS_chr3_0756_M8_GNG_G4  (Golgi)

6787. PAS chr3 0756 M8 GLNG Golgi N linked glycosylation II sec Mnn2pC complex (PAS_chr3_0756_GLNG_Golgi_N_linked_glycosylation_II_sec_Mnn2pC_complex)
   0.2 GDP-D-mannose + PAS_chr3_0756_M8_GNG_G3 => 0.2 GDP + PAS_chr3_0756_M8_GNG_G4  (Golgi)

6788. PAS chr3 0763 ERAD misfold sec Kar2p complex (PAS_chr3_0763_misfold_ERAD_sec_Kar2p_complex)
   7 ATP + 7 H2O + PAS_chr3_0763 => 7 ADP + 7 Phosphate + 7 H+ + PAS_chr3_0763_misf  (endoplasmic reticulum)

6789. PAS_chr3_0763_ERAD2B
   PAS_chr3_0763_misf => PAS_chr3_0763_misf_G1  (endoplasmic reticulum)

6790. PAS_chr3_0763_ER no real function3 (PAS_chr3_0763_ERAD3B)
   PAS_chr3_0763_misf_G1 => PAS_chr3_0763_misf_G2  (endoplasmic reticulum)

6791. PAS_chr3_0763_ER no real function4 (PAS_chr3_0763_ERAD4B)
   PAS_chr3_0763_misf_G2 => PAS_chr3_0763_misf_G3  (endoplasmic reticulum)

6792. PAS chr3 0763 GPImisfoldII (PAS_chr3_0763_ERAD5B)
   PAS_chr3_0763_misf_G3 => PAS_chr3_0763_misf_G4  (endoplasmic reticulum)

6793. PAS_chr3_0763_Survaliancecplx formation of misfoled protein_Yos9p_Hrd3p_Hrd1p_Usa1p_Der1p (PAS_chr3_0763_ERADL_sec_Ubc6p_Ubc7p_Yos9p_Hrd1p_Hrd3p_Der1p_Usa1p_complex)
   PAS_chr3_0763_misf_G4 => PAS_chr3_0763_misf_G5  (endoplasmic reticulum)

6794. PAS_chr3_0763_cycle_accumulation
   PAS_chr3_0763_misf => PAS_chr3_0763_misf2  (endoplasmic reticulum)

6795. PAS chr3 0763 cycle accumulation sec acc kar2p complex (PAS_chr3_0763_cycle_accumulation_sec_acc_Kar2p_complex)
   70 ATP + 70 H2O + PAS_chr3_0763_misf2 => 70 ADP + 70 Phosphate + 70 H+ + PAS_chr3_0763_misfolding_acc  (endoplasmic reticulum)

6796. PAS chr3 0763 ERAD sec Dsk2p Rad23p Uba1p complex (PAS_chr3_0763_ERAD7C_sec_Dsk2p_Rad23p_Uba1p_complex)
   PAS_chr3_0763_misf_G6 => PAS_chr3_0763_misfolding  (cytoplasm)

6797. PAS_chr3_0763_degradation_misfolding_c
   PAS_chr3_0763_misfolding => PAS_chr3_0763_subunit  (cytoplasm)

6798. r_PAS_chr3_0763_subunit_degradation
   335 H2O + 335 ATP + PAS_chr3_0763_subunit => 335 H+ + 335 Phosphate + 7 L-Glutamine + 5 L-Glutamate + 335 ADP + 9 L-Methionine + 13 L-Serine + 40 L-Alanine + 4 L-Aspartate + 28 Glycine + 11 L-Asparagine + 10 L-Arginine + 8 L-Tryptophan + 20 L-Phenylalanine + 3 L-Lysine + 10 L-Tyrosine + 14 L-Threonine + 2 L-Cysteine + 23 L-Leucine + 4 L-Histidine + 14 L-Valine + 14 L-Proline + 20 L-Isoleucine  (cytoplasm)

6799. PAS_chr3_0763_COPII_TransM_ERGL1B_sec_Sec12p_Sar1p_Sec23p_Sec24p_Bet1p_Bos1p_complex Pre budding complex forming for soluble proteins (PAS_chr3_0763_COPII_TransM_ERGL1B_sec_Sec12p_Sar1p_Sec23p_Sec24p_Bet1p_Bos1p_complex)
   H2O + GTP + PAS_chr3_0763 => Phosphate + H+ + GDP + PAS_chr3_0763_COP_coated  (endoplasmic reticulum)

6800. PAS_chr3_0763_COPII_TransM_ERGL1B_sec_Sec12p_Sar1p_Shl23p_Lst1p_Bet1p_Bos1p_complex Pre budding complex forming for soluble proteins (PAS_chr3_0763_COPII_TransM_ERGL1B_sec_Sec12p_Sar1p_Shl23p_Lst1p_Bet1p_Bos1p_complex)
   H2O + GTP + PAS_chr3_0763 => Phosphate + H+ + GDP + PAS_chr3_0763_COP_coated  (endoplasmic reticulum)

6801. PAS_chr3_0763 Mature (PAS_chr3_0763_Mature)
   PAS_chr3_0763 => PAS_chr3_0763_mature  (Golgi)

6802. PAS_chr3_0765 folding into n (PAS_chr3_0765_folding_n)
   PAS_chr3_0765_peptide => PAS_chr3_0765_folding  (nucleus)

6803. PAS_chr3_0765 Misfolding (PAS_chr3_0765_misfold_n)
   PAS_chr3_0765_folding => PAS_chr3_0765_misfolding  (nucleus)

6804. PAS_chr3_0765 Misfolding (PAS_chr3_0765_degradation_misfolding_n)
   PAS_chr3_0765_misfolding => PAS_chr3_0765_subunit  (nucleus)

6805. PAS_chr3_0769_degradation_misfolding_c
   PAS_chr3_0769_misfolding => PAS_chr3_0769_subunit  (cytoplasm)

6806. r_PAS_chr3_0769_subunit_degradation
   396 H2O + 396 ATP + PAS_chr3_0769_subunit => 396 H+ + 396 Phosphate + 13 L-Glutamine + 12 L-Glutamate + 396 ADP + 14 L-Methionine + 33 L-Serine + 18 L-Alanine + 5 L-Aspartate + 18 Glycine + 16 L-Asparagine + 11 L-Arginine + 5 L-Tryptophan + 18 L-Phenylalanine + 22 L-Lysine + 7 L-Tyrosine + 33 L-Threonine + 3 L-Cysteine + 19 L-Leucine + 2 L-Histidine + 24 L-Valine + 11 L-Proline + 22 L-Isoleucine  (cytoplasm)

6807. PAS chr3 0769 OG M1 M8 GLNG Golgi N linked glycosylation I sec Och1p complex (PAS_chr3_0769_GLNG_Golgi_N_linked_glycosylation_I_sec_Och1p_complex)
   GDP-D-mannose + PAS_chr3_0769_OG_M1_M8 => GDP + PAS_chr3_0769_OG_M1_M8_GNG_G1  (Golgi)

6808. PAS chr3 0769 OG M1 M8 GLNG Golgi N linked glycosylation II sec MPOLI complex (PAS_chr3_0769_GLNG_Golgi_N_linked_glycosylation_II_sec_MPOLI_complex)
   1.8 GDP-D-mannose + PAS_chr3_0769_OG_M1_M8_GNG_G1 => 1.8 GDP + PAS_chr3_0769_OG_M1_M8_GNG_G2  (Golgi)

6809. PAS chr3 0769 OG M1 M8 GLNG Golgi N linked glycosylation III sec MPoLII complex (PAS_chr3_0769_GLNG_Golgi_N_linked_glycosylation_III_sec_MPoLII_complex)
   6 GDP-D-mannose + PAS_chr3_0769_OG_M1_M8_GNG_G2 => 6 GDP + PAS_chr3_0769_OG_M1_M8_GNG_G3  (Golgi)

6810. PAS chr3 0769 OG M1 M8 GLNG Golgi N linked glycosylation II sec Mnn2pA complex (PAS_chr3_0769_GLNG_Golgi_N_linked_glycosylation_II_sec_Mnn2pA_complex)
   0.2 GDP-D-mannose + PAS_chr3_0769_OG_M1_M8_GNG_G3 => 0.2 GDP + PAS_chr3_0769_OG_M1_M8_GNG_G4  (Golgi)

6811. PAS chr3 0769 OG M1 M8 GNG G4 GLOG Golgi O linked manosylation I sec KTR complex (PAS_chr3_0769_GLOG_Golgi_O_linked_manosylation_I_sec_KTR_complex)
   6 GDP-D-mannose + PAS_chr3_0769_OG_M1_M8_GNG_G4 => 6 GDP + PAS_chr3_0769_OG_M1_M8_GNG_G4_GOG_G1  (Golgi)

6812. PAS_chr3_0769_OG_M1_M8_GNG_G4_GOG_G1 Mature (PAS_chr3_0769_Mature)
   PAS_chr3_0769_OG_M1_M8_GNG_G4_GOG_G1 => PAS_chr3_0769_OG_M1_M8_GNG_G4_GOG_G1_mature  (Golgi)

6813. PAS chr3 0769 OG M1 M8 GLNG Golgi N linked glycosylation II sec Mnn2pB complex (PAS_chr3_0769_GLNG_Golgi_N_linked_glycosylation_II_sec_Mnn2pB_complex)
   0.2 GDP-D-mannose + PAS_chr3_0769_OG_M1_M8_GNG_G3 => 0.2 GDP + PAS_chr3_0769_OG_M1_M8_GNG_G4  (Golgi)

6814. PAS chr3 0769 OG M1 M8 GLNG Golgi N linked glycosylation II sec Mnn2pC complex (PAS_chr3_0769_GLNG_Golgi_N_linked_glycosylation_II_sec_Mnn2pC_complex)
   0.2 GDP-D-mannose + PAS_chr3_0769_OG_M1_M8_GNG_G3 => 0.2 GDP + PAS_chr3_0769_OG_M1_M8_GNG_G4  (Golgi)

6815. PAS_chr3_0799 folding into m (PAS_chr3_0799_folding_m)
   PAS_chr3_0799_peptide => PAS_chr3_0799_folding  (mitochondrion)

6816. PAS_chr3_0799 Misfolding (PAS_chr3_0799_misfold_m)
   PAS_chr3_0799_folding => PAS_chr3_0799_misfolding  (mitochondrion)

6817. PAS_chr3_0799 Misfolding (PAS_chr3_0799_degradation_misfolding_m)
   PAS_chr3_0799_misfolding => PAS_chr3_0799_subunit  (mitochondrion)

6818. PAS_chr3_0808 folding into m (PAS_chr3_0808_folding_m)
   PAS_chr3_0808_peptide => PAS_chr3_0808_folding  (mitochondrion)

6819. PAS_chr3_0808 Misfolding (PAS_chr3_0808_misfold_m)
   PAS_chr3_0808_folding => PAS_chr3_0808_misfolding  (mitochondrion)

6820. PAS_chr3_0808 Misfolding (PAS_chr3_0808_degradation_misfolding_m)
   PAS_chr3_0808_misfolding => PAS_chr3_0808_subunit  (mitochondrion)

6821. PAS_chr3_0819 folding into m (PAS_chr3_0819_folding_m)
   PAS_chr3_0819_peptide => PAS_chr3_0819_folding  (mitochondrion)

6822. PAS_chr3_0819 Misfolding (PAS_chr3_0819_misfold_m)
   PAS_chr3_0819_folding => PAS_chr3_0819_misfolding  (mitochondrion)

6823. PAS_chr3_0819 Misfolding (PAS_chr3_0819_degradation_misfolding_m)
   PAS_chr3_0819_misfolding => PAS_chr3_0819_subunit  (mitochondrion)

6824. PAS chr3 0821 ERAD misfold sec Kar2p complex (PAS_chr3_0821_misfold_ERAD_sec_Kar2p_complex)
   7 ATP + 7 H2O + PAS_chr3_0821 => 7 ADP + 7 Phosphate + 7 H+ + PAS_chr3_0821_misf  (endoplasmic reticulum)

6825. PAS_chr3_0821_ERAD2B
   PAS_chr3_0821_misf => PAS_chr3_0821_misf_G1  (endoplasmic reticulum)

6826. PAS_chr3_0821_ER no real function3 (PAS_chr3_0821_ERAD3B)
   PAS_chr3_0821_misf_G1 => PAS_chr3_0821_misf_G2  (endoplasmic reticulum)

6827. PAS_chr3_0821_ER no real function4 (PAS_chr3_0821_ERAD4B)
   PAS_chr3_0821_misf_G2 => PAS_chr3_0821_misf_G3  (endoplasmic reticulum)

6828. PAS chr3 0821 GPImisfoldII (PAS_chr3_0821_ERAD5B)
   PAS_chr3_0821_misf_G3 => PAS_chr3_0821_misf_G4  (endoplasmic reticulum)

6829. PAS chr3 0821 sec Ubc6p Ubc7p Hrd1p Hrd3p Der1p complex (PAS_chr3_0821_ERADM_sec_Ubc6p_Ubc7p_Hrd1p_Hrd3p_Der1p_complex)
   PAS_chr3_0821_misf_G4 => PAS_chr3_0821_misf_G5  (endoplasmic reticulum)

6830. PAS_chr3_0821_ERADM2_sec_Ubc6p_Ubc7p_Doa10p_complex
   PAS_chr3_0821_misf_G4 => PAS_chr3_0821_misf_G5  (endoplasmic reticulum)

6831. PAS_chr3_0821_cycle_accumulation
   PAS_chr3_0821_misf => PAS_chr3_0821_misf2  (endoplasmic reticulum)

6832. PAS chr3 0821 cycle accumulation sec acc kar2p complex (PAS_chr3_0821_cycle_accumulation_sec_acc_Kar2p_complex)
   70 ATP + 70 H2O + PAS_chr3_0821_misf2 => 70 ADP + 70 Phosphate + 70 H+ + PAS_chr3_0821_misfolding_acc  (endoplasmic reticulum)

6833. PAS chr3 0821 ERAD sec Dsk2p Rad23p Uba1p complex (PAS_chr3_0821_ERAD7C_sec_Dsk2p_Rad23p_Uba1p_complex)
   PAS_chr3_0821_misf_G6 => PAS_chr3_0821_misfolding  (cytoplasm)

6834. PAS_chr3_0821_degradation_misfolding_c
   PAS_chr3_0821_misfolding => PAS_chr3_0821_subunit  (cytoplasm)

6835. r_PAS_chr3_0821_subunit_degradation
   310 H2O + 310 ATP + PAS_chr3_0821_subunit => 310 H+ + 310 Phosphate + 6 L-Glutamine + 2 L-Glutamate + 310 ADP + 8 L-Methionine + 21 L-Serine + 9 L-Alanine + 9 L-Aspartate + 7 Glycine + 10 L-Asparagine + 8 L-Arginine + 5 L-Tryptophan + 25 L-Phenylalanine + 13 L-Lysine + 21 L-Tyrosine + 11 L-Threonine + 2 L-Cysteine + 38 L-Leucine + 4 L-Histidine + 18 L-Valine + 6 L-Proline + 17 L-Isoleucine  (cytoplasm)

6836. PAS_chr3_0821_COPII_TransM_ERGL1B_sec_Sec12p_Sar1p_Sec23p_Sec24p_Bet1p_Bos1p_complex Pre budding complex forming for soluble proteins (PAS_chr3_0821_COPII_TransM_ERGL1B_sec_Sec12p_Sar1p_Sec23p_Sec24p_Bet1p_Bos1p_complex)
   H2O + GTP + PAS_chr3_0821 => Phosphate + H+ + GDP + PAS_chr3_0821_COP_coated  (endoplasmic reticulum)

6837. PAS_chr3_0821_COPII_TransM_ERGL1B_sec_Sec12p_Sar1p_Shl23p_Lst1p_Bet1p_Bos1p_complex Pre budding complex forming for soluble proteins (PAS_chr3_0821_COPII_TransM_ERGL1B_sec_Sec12p_Sar1p_Shl23p_Lst1p_Bet1p_Bos1p_complex)
   H2O + GTP + PAS_chr3_0821 => Phosphate + H+ + GDP + PAS_chr3_0821_COP_coated  (endoplasmic reticulum)

6838. PAS_chr3_0821 Mature (PAS_chr3_0821_Mature)
   PAS_chr3_0821 => PAS_chr3_0821_mature  (Golgi)

6839. PAS_chr3_0822_degradation_misfolding_c
   PAS_chr3_0822_misfolding => PAS_chr3_0822_subunit  (cytoplasm)

6840. r_PAS_chr3_0822_subunit_degradation
   1110 H2O + 1110 ATP + PAS_chr3_0822_subunit => 1110 H+ + 1110 Phosphate + 22 L-Glutamine + 41 L-Glutamate + 1110 ADP + 18 L-Methionine + 75 L-Serine + 29 L-Alanine + 49 L-Aspartate + 40 Glycine + 61 L-Asparagine + 42 L-Arginine + 11 L-Tryptophan + 40 L-Phenylalanine + 73 L-Lysine + 45 L-Tyrosine + 42 L-Threonine + 6 L-Cysteine + 120 L-Leucine + 11 L-Histidine + 31 L-Valine + 27 L-Proline + 72 L-Isoleucine  (cytoplasm)

6841. PAS chr3 0822 M8 GLNG Golgi N linked glycosylation I sec Och1p complex (PAS_chr3_0822_GLNG_Golgi_N_linked_glycosylation_I_sec_Och1p_complex)
   3 GDP-D-mannose + PAS_chr3_0822_M8 => 3 GDP + PAS_chr3_0822_M8_GNG_G1  (Golgi)

6842. PAS chr3 0822 M8 GLNG Golgi N linked glycosylation II sec MPOLI complex (PAS_chr3_0822_GLNG_Golgi_N_linked_glycosylation_II_sec_MPOLI_complex)
   5.4 GDP-D-mannose + PAS_chr3_0822_M8_GNG_G1 => 5.4 GDP + PAS_chr3_0822_M8_GNG_G2  (Golgi)

6843. PAS chr3 0822 M8 GLNG Golgi N linked glycosylation III sec MPoLII complex (PAS_chr3_0822_GLNG_Golgi_N_linked_glycosylation_III_sec_MPoLII_complex)
   18 GDP-D-mannose + PAS_chr3_0822_M8_GNG_G2 => 18 GDP + PAS_chr3_0822_M8_GNG_G3  (Golgi)

6844. PAS chr3 0822 M8 GLNG Golgi N linked glycosylation II sec Mnn2pA complex (PAS_chr3_0822_GLNG_Golgi_N_linked_glycosylation_II_sec_Mnn2pA_complex)
   0.6 GDP-D-mannose + PAS_chr3_0822_M8_GNG_G3 => 0.6 GDP + PAS_chr3_0822_M8_GNG_G4  (Golgi)

6845. PAS_chr3_0822_M8_GNG_G4 Mature (PAS_chr3_0822_Mature)
   PAS_chr3_0822_M8_GNG_G4 => PAS_chr3_0822_M8_GNG_G4_mature  (Golgi)

6846. PAS chr3 0822 M8 GLNG Golgi N linked glycosylation II sec Mnn2pB complex (PAS_chr3_0822_GLNG_Golgi_N_linked_glycosylation_II_sec_Mnn2pB_complex)
   0.6 GDP-D-mannose + PAS_chr3_0822_M8_GNG_G3 => 0.6 GDP + PAS_chr3_0822_M8_GNG_G4  (Golgi)

6847. PAS chr3 0822 M8 GLNG Golgi N linked glycosylation II sec Mnn2pC complex (PAS_chr3_0822_GLNG_Golgi_N_linked_glycosylation_II_sec_Mnn2pC_complex)
   0.6 GDP-D-mannose + PAS_chr3_0822_M8_GNG_G3 => 0.6 GDP + PAS_chr3_0822_M8_GNG_G4  (Golgi)

6848. PAS_chr3_0824 folding into m (PAS_chr3_0824_folding_m)
   PAS_chr3_0824_peptide => PAS_chr3_0824_folding  (mitochondrion)

6849. PAS_chr3_0824 Misfolding (PAS_chr3_0824_misfold_m)
   PAS_chr3_0824_folding => PAS_chr3_0824_misfolding  (mitochondrion)

6850. PAS_chr3_0824 Misfolding (PAS_chr3_0824_degradation_misfolding_m)
   PAS_chr3_0824_misfolding => PAS_chr3_0824_subunit  (mitochondrion)

6851. PAS_chr3_0831 folding into m (PAS_chr3_0831_folding_m)
   PAS_chr3_0831_peptide => PAS_chr3_0831_folding  (mitochondrion)

6852. PAS_chr3_0831 Misfolding (PAS_chr3_0831_misfold_m)
   PAS_chr3_0831_folding => PAS_chr3_0831_misfolding  (mitochondrion)

6853. PAS_chr3_0831 Misfolding (PAS_chr3_0831_degradation_misfolding_m)
   PAS_chr3_0831_misfolding => PAS_chr3_0831_subunit  (mitochondrion)

6854. PAS_chr3_0845 folding into m (PAS_chr3_0845_folding_m)
   PAS_chr3_0845_peptide => PAS_chr3_0845_folding  (mitochondrion)

6855. PAS_chr3_0845 Misfolding (PAS_chr3_0845_misfold_m)
   PAS_chr3_0845_folding => PAS_chr3_0845_misfolding  (mitochondrion)

6856. PAS_chr3_0845 Misfolding (PAS_chr3_0845_degradation_misfolding_m)
   PAS_chr3_0845_misfolding => PAS_chr3_0845_subunit  (mitochondrion)

6857. PAS chr3 0859 ERAD misfold sec Kar2p complex (PAS_chr3_0859_misfold_ERAD_sec_Kar2p_complex)
   5 ATP + 5 H2O + PAS_chr3_0859 => 5 ADP + 5 Phosphate + 5 H+ + PAS_chr3_0859_misf  (endoplasmic reticulum)

6858. PAS_chr3_0859_ERAD2B
   PAS_chr3_0859_misf => PAS_chr3_0859_misf_G1  (endoplasmic reticulum)

6859. PAS_chr3_0859_ER no real function3 (PAS_chr3_0859_ERAD3B)
   PAS_chr3_0859_misf_G1 => PAS_chr3_0859_misf_G2  (endoplasmic reticulum)

6860. PAS_chr3_0859_ER no real function4 (PAS_chr3_0859_ERAD4B)
   PAS_chr3_0859_misf_G2 => PAS_chr3_0859_misf_G3  (endoplasmic reticulum)